Phenylobacterium-zucineum (paromita98/RECONSTRUCTION-OF-GENOME-SCALE-METABOLIC-MODEL): L-tyrosine degradation III
Organism: Phenylobacterium zucineum
22 reactions and 2 genes.

- 2-Oxoglutarate + L-Tryptophan <-> L-Glutamate + Indolepyruvate in the cytosol. L-Tryptophan:2-oxoglutarate aminotransferase (EC 2.6.1.1, 2.6.1.57, 2.6.1.27), encoded by NC_011144_1_2597668_2598834. KEGG R00684; MetaNetX MNXR104947.
- 2-Oxoglutarate + L-Phenylalanine <-> L-Glutamate + Phenylpyruvate in the cytosol. L-Phenylalanine:2-oxoglutarate aminotransferase (EC 2.6.1.1, 2.6.1.57, 2.6.1.27), encoded by NC_011144_1_1853966_1852809 or NC_011144_1_2597668_2598834. MetaNetX MNXR102631.
- 2-Oxoglutarate + 5-Hydroxy-L-tryptophan <-> L-Glutamate + 5-Hydroxyindolepyruvate in the cytosol. 5-Hydroxy-L-tryptophan:2-oxoglutarate aminotransferase (EC 2.6.1.1, 2.6.1.57, 2.6.1.27), encoded by NC_011144_1_2597668_2598834. MetaNetX MNXR107675.
- Pyruvate + L-Phenylalanine <-> L-Alanine + Phenylpyruvate in the cytosol. L-phenylalanine:pyruvate aminotransferase (EC 2.6.1.58), no gene assigned. MetaNetX MNXR106646.
- Pyruvate + L-Tyrosine <-> L-Alanine + p-hydroxyphenylpyruvate in the cytosol. L-tyrosine:pyruvate aminotransferase (EC 2.6.1.58), no gene assigned.
- NAD + Ethanol <-> H+ + NADH + Acetaldehyde in the cytosol. Ethanol:NAD+ oxidoreductase (EC 1.1.1.1), no gene assigned. KEGG R00754; MetaNetX MNXR95725.
- NAD + Glycerol <-> H+ + NADH + D-Glyceraldehyde in the cytosol. Glycerol:NAD+ oxidoreductase (EC 1.1.1.1), no gene assigned. KEGG R01036; MetaNetX MNXR95709.
- NAD + Retinol <-> H+ + NADH + Retinal in the cytosol. Retinol:NAD+ oxidoreductase (EC 1.1.1.1), no gene assigned. KEGG R02124; MetaNetX MNXR103439.
- H+ + NADH + Propanal <-> NAD + Optal in the cytosol. Propane-1,3-diol:NAD+ 1-oxidoreductase (EC 1.1.1.1), no gene assigned. KEGG R02377; MetaNetX MNXR95727.
- NAD + 2-phenylethanol <-> H+ + NADH + alpha-Tolualdehyde in the cytosol. Phenylethylalcohol:NAD+ oxidoreductase (EC 1.1.1.1), no gene assigned. KEGG R02611; MetaNetX MNXR95722.
- NAD + Tyrosol <-> H+ + NADH + 4-Hydroxyphenylacetaldehyde in the cytosol. 4-Hydroxyphenylethanol:NAD+ oxidoreductase (EC 1.1.1.1), no gene assigned. KEGG R04304; MetaNetX MNXR108795.
- NAD + 5beta-Cholestane-3alpha,7alpha,26-triol <-> H+ + NADH + 3alpha,7alpha-Dihydroxy-5beta-cholestan-26-al in the cytosol. rxn03282 (EC 1.1.1.1), no gene assigned. KEGG R04805; MetaNetX MNXR109129.
- NAD + 3,4-Dihydroxyphenylethyleneglycol <-> H+ + NADH + 3,4-Dihydroxymandelaldehyde in the cytosol. 3,4-Dihydroxyphenylethyleneglycol:NAD+ oxidoreductase (EC 1.1.1.1), no gene assigned. KEGG R04880; MetaNetX MNXR94833.
- NAD + Isoamyl alcohol <-> H+ + NADH + 3-Methylbutanal in the cytosol. 3-Methylbutanol:NAD(P) oxidoreductase (EC 1.1.1.1), no gene assigned. MetaNetX MNXR95720.
- NAD + 1-Naphthalenemethanol <-> H+ + NADH + 1-Naphthaldehyde in the cytosol. 1-hydroxymethylnaphthalene:NAD+ oxidoreductase (EC 1.1.1.1), no gene assigned. KEGG R06917; MetaNetX MNXR110642.
- NAD + (2-Naphthyl)methanol <-> H+ + NADH + 2-Naphthaldehyde in the cytosol. (2-naphthyl)methanol:NAD+ oxidoreductase (EC 1.1.1.1), no gene assigned. KEGG R06927; MetaNetX MNXR110652.
- H+ + NADH + Chloral hydrate -> H2O + NAD + Trichloroethanol in the cytosol. Trichloroethanol:NAD+ oxidoreductase (EC 1.1.1.1), no gene assigned. KEGG R07105; MetaNetX MNXR110813.
- H+ + NADH + Aldophosphamide <-> NAD + Alcophosphamide in the cytosol. alcophosphamide:NAD+ oxidoreductase (EC 1.1.1.1), no gene assigned. KEGG R08281; MetaNetX MNXR111836.
- NAD + 2-Phenyl-1,3-propanediol monocarbamate <-> H+ + NADH + 3-Carbamoyl-2-phenylpropionaldehyde in the cytosol. 2-phenyl-1,3-propanediol monocarbamate:NAD+ oxidoreductase (EC 1.1.1.1), no gene assigned. KEGG R08306; MetaNetX MNXR111858.
- NAD + 4-Hydroxy-5-phenyltetrahydro-1,3-oxazin-2-one <-> H+ + NADH + 5-Phenyl-1,3-oxazinane-2,4-dione in the cytosol. 4-hydroxy-5-phenyltetrahydro-1,3-oxazin-2-one:NAD+ oxidoreductase (EC 1.1.1.1), no gene assigned. KEGG R08310; MetaNetX MNXR111862.
- NAD + trans-3-Chloro-2-propene-1-ol <-> H+ + NADH + 3-Chloroallyl aldehyde in the cytosol. trans-3-Chloro-2-propene-1-ol:NAD+ oxidoreductase (EC 1.1.1.1), no gene assigned. KEGG R05233; MetaNetX MNXR109409.
- NAD + cis-3-Chloro-2-propene-1-ol <-> H+ + NADH + cis-3-Chloroallyl aldehyde in the cytosol. cis-3-Chloro-2-propene-1-ol:NAD+ oxidoreductase (EC 1.1.1.1), no gene assigned. KEGG R05234; MetaNetX MNXR109410.